adenosine deoxyribonucleotides de novo biosynthesis II in an organism or community that the file does not name
Subsystem of Rectum.out.p_ctg.gfa.seq.fa.len.linear.fa.bin.721 (ParkinsonLab/ChickenGIT_modeling), a genome-scale metabolic model of an organism or community that the file does not name. It holds 16 reactions and 2 genes.

reaction | equation | compartment | EC | gene rule | PMID
ATP:2'-deoxy-5-hydroxymethylcytidine-5'-diphosphate phosphotransferase | ATP + 2'-Deoxy-5-hydroxymethylcytidine-5'-diphosphate <=> ADP + 2'-Deoxy-5-hydroxymethylcytidine-5'-triphosphate | cytosol | 2.7.4.6 | sequence_2_106660_107283 | -
ATP:UDP phosphotransferase | ATP + UDP <=> ADP + UTP | cytosol | 2.7.4.6 | sequence_2_106660_107283 | -
Anaerobic Uridine desoxribonucleotide-triphosphate reductase | H+ + UTP + Formate => H2O + CO2 + dUTP | cytosol | 1.1.98.6 | sequence_2_113858_116065 | -
ATP:dUDP phosphotransferase | ATP + dUDP <=> ADP + dUTP | cytosol | 2.7.4.6 | sequence_2_106660_107283 | -
ATP:GDP phosphotransferase | ATP + GDP <=> ADP + GTP | cytosol | 2.7.4.6 | sequence_2_106660_107283 | -
ATP:nucleoside-diphosphate phosphotransferase | ATP + NDP <=> ADP + NTP | cytosol | 2.7.4.6 | sequence_2_106660_107283 | -
ATP:CDP phosphotransferase | ATP + CDP <=> ADP + CTP | cytosol | 2.7.4.6 | sequence_2_106660_107283 | -
Anaerobic Cytosine desoxribonucleotide-triphosphate reductase | H+ + Formate + CTP => H2O + CO2 + dCTP | cytosol | 1.1.98.6 | sequence_2_113858_116065 | -
ATP:dCDP phosphotransferase | ATP + dCDP <=> ADP + dCTP | cytosol | 2.7.4.6 | sequence_2_106660_107283 | -
ATP:IDP phosphotransferase | ATP + IDP <=> ADP + ITP | cytosol | 2.7.4.6 | sequence_2_106660_107283 | -
ATP:dADP phosphotransferase | ATP + dADP <=> ADP + dATP | cytosol | 2.7.4.6 | sequence_2_106660_107283 | -
ATP:dGDP phosphotransferase | ATP + dGDP <=> ADP + dGTP | cytosol | 2.7.4.6 | sequence_2_106660_107283 | -
ATP:dTDP phosphotransferase | ATP + dTDP <=> ADP + TTP | cytosol | 2.7.4.6 | sequence_2_106660_107283 | -
ATP:dIDP phosphotransferase | ATP + dIDP <=> ADP + dITP | cytosol | 2.7.4.6 | sequence_2_106660_107283 | -
Anaerobic Adenosine desoxribonucleotide-triphosphate reductase | ATP + H+ + Formate => H2O + CO2 + dATP | cytosol | 1.1.98.6 | sequence_2_113858_116065 | -
Anaerobic Guanine desoxribonucleotide-triphosphate reductase | H+ + Formate + GTP => H2O + CO2 + dGTP | cytosol | 1.1.98.6 | sequence_2_113858_116065 | -